Teichoic acid biosynthesis - Halomonas sp. FeN2
KEGG pathway hafn00552
Organism: Halomonas sp. FeN2 (Prokaryotes > Bacteria > other Gammaproteobacteria > Halomonas)
Projected from a reference pathway through KEGG orthologs, so not all of it need apply to this organism.
Only part of this genome's gene assignments is listed here.
Class: Metabolism > Glycan biosynthesis and metabolism

Reactions
di-trans,poly-cis-Undecaprenyl diphosphate => di-trans,poly-cis-Undecaprenyl phosphate. di-trans,poly-cis-Undecaprenyl diphosphate + H2O <=> di-trans,poly-cis-Undecaprenyl phosphate + Orthophosphate (R05627, EC 3.6.1.27). Catalysed by undecaprenyl-diphosphatase: KF947_10135, KF947_11385; undecaprenyl-diphosphatase: KF947_12810.
UDP-D-glucose + 1,2-Diacyl-sn-glycerol => alpha-Glc-DAG. UDP-D-glucose + 1,2-Diacyl-sn-glycerol <=> UDP + alpha-Glc-DAG (R12902, EC 2.4.1.337). Catalysed by 1,2-diacylglycerol 3-alpha-glucosyltransferase: KF947_03905, KF947_14990.
